One subsystem of blankName (saracardoso/Metabolic_Models), a genome-scale metabolic model of Homo sapiens: 84 reactions and 69 genes.

1. MAR07274, EC 2.4.1.258
   dolichyl-phosphate-D-mannose + G00006 → dolichyl-phosphate + G10595 + H+  (endoplasmic reticulum)
   Genes: ALG3

2. MAR07261, EC 2.4.1.256
   dolichyl-phosphate + H2O → dolichol + Pi  (endoplasmic reticulum)
   Genes: ALG10

3. Dolichol Diffusion, Human (Uterus), EC 3.6.1.43
   dolichol [endoplasmic reticulum] ⇌ dolichol [cytosol]

4. MAR07263, EC 2.7.1.108
   CTP + dolichol → CDP + dolichyl-phosphate + H+  (cytosol)
   Genes: DOLK

5. MAR07264, EC 2.7.8.15
   dolichyl-phosphate + UDP-N-acetylglucosamine → N-acetyl-D-glucosaminyldiphosphodolichol + UMP  (cytosol)
   Genes: DPAGT1

6. MAR07265, EC 2.4.1.141
   N-acetyl-D-glucosaminyldiphosphodolichol + UDP-N-acetylglucosamine → H+ + N,N-chitobiosyldiphosphodolichol + UDP  (cytosol)
   Genes: ALG13 or ALG14

7. MAR07266, EC 2.4.1.142
   GDP-mannose + N,N-chitobiosyldiphosphodolichol → beta-D-mannosyldiacetylchitobiosyldiphosphodolichol + GDP + H+  (cytosol)
   Genes: ALG1

8. MAR07267, EC 2.4.1.132
   beta-D-mannosyldiacetylchitobiosyldiphosphodolichol + GDP-mannose → alpha-D-mannosyl-beta-D-mannosyl-diacetylchitobiosyldiphosphodolichol + GDP + H+  (cytosol)
   Genes: ALG2

9. MAR07268, EC 2.4.1.257
   alpha-D-mannosyl-beta-D-mannosyl-diacetylchitobiosyldiphosphodolichol + GDP-mannose → G00005 + GDP + H+  (cytosol)
   Genes: ALG2

10. MAR07269, EC 2.4.1.131
   G00005 + GDP-mannose → G10526 + GDP + H+  (cytosol)
   Genes: ALG11

11. MAR07270, EC 2.4.1.131
   G10526 + GDP-mannose → G00006 + GDP + H+  (cytosol)
   Genes: ALG11

12. MAR07271, EC 2.4.1.83
   dolichyl-phosphate + GDP-mannose → dolichyl-phosphate-D-mannose + GDP  (cytosol)
   Genes: (DPM1 and DPM2 and DPM3) or ALG12

13. UDPglucose:Dolichyl-Phosphate Beta-D-Glucosyltransferase (Liver), EC 2.4.1.117
   dolichyl-phosphate + UDP-glucose → UDP + dolichyl-D-glucosyl-phosphate  (cytosol)
   Genes: ALG5
   Evidence: PMID 8280060

14. Dolichyl Beta-D-Glucosyl Phosphate Flippase (Liver)
   dolichyl-D-glucosyl-phosphate [cytosol] → dolichyl-D-glucosyl-phosphate [endoplasmic reticulum]
   Evidence: PMID 12137737

15. MAR07279, EC 2.4.1.267
   dolichyl-D-glucosyl-phosphate + G00007 → dolichyl-phosphate + G10598 + H+  (endoplasmic reticulum)
   Genes: ALG6

16. MAR07278, EC 2.4.1.117
   dolichyl-phosphate + UDP-glucose → dolichyl-D-glucosyl-phosphate + UDP  (endoplasmic reticulum)
   Genes: ALG5 Closed in the default model.

17. MAR07280, EC 2.4.1.265
   dolichyl-D-glucosyl-phosphate + G10598 → dolichyl-phosphate + G10599 + H+  (endoplasmic reticulum)
   Genes: ALG8

18. MAR07281, EC 2.4.1.256
   dolichyl-D-glucosyl-phosphate + G10599 → (Glc)3 (GlcNAc)2 (Man)9 (PP-Dol)1 + dolichyl-phosphate + H+  (endoplasmic reticulum)
   Genes: ALG10 or ALG10B or ALG8

19. MAR07285, EC 2.4.99.18
   (Glc)3 (GlcNAc)2 (Man)9 (PP-Dol)1 + [protein]-L-asparagine → (alpha-D-Glucosyl)3-(alpha-D-mannosyl)8-beta-D-mannosyl-diacetylchitobiosyl-L-asparagine (protein) + dolichyl-diphosphate + H+  (endoplasmic reticulum)
   Genes: (RPN2 and DAD1 and STT3A and RPN1 and DDOST) or (TUSC3 and RPN2 and DAD1 and STT3B and RPN1 and DDOST)

20. MAR07286, EC 3.2.1.106
   (alpha-D-Glucosyl)3-(alpha-D-mannosyl)8-beta-D-mannosyl-diacetylchitobiosyl-L-asparagine (protein) + H2O → (alpha-D-Glucosyl)2-(alpha-D-mannosyl)8-beta-D-mannosyl-diacetylchitobiosyl-L-asparagine (protein) + glucose  (endoplasmic reticulum)
   Genes: MOGS

21. MAR07287, EC 3.2.1.84
   (alpha-D-Glucosyl)2-(alpha-D-mannosyl)8-beta-D-mannosyl-diacetylchitobiosyl-L-asparagine (protein) + H2O → (alpha-D-Glucosyl)-(alpha-D-mannosyl)8-beta-D-mannosyl-diacetylchitobiosyl-L-asparagine (protein) + glucose  (endoplasmic reticulum)
   Genes: GANAB

22. MAR07288
   (alpha-D-Glucosyl)-(alpha-D-mannosyl)8-beta-D-mannosyl-diacetylchitobiosyl-L-asparagine (protein) + H2O → glucosyl-(alpha-D-mannosyl)7-beta-D-mannosyl-diacetylchitobiosyl-L-asparagine, isoform C (protein) + mannose  (endoplasmic reticulum)

23. MAR07291, EC 3.2.1.113
   glucosyl-(alpha-D-mannosyl)7-beta-D-mannosyl-diacetylchitobiosyl-L-asparagine, isoform C (protein) + H2O → glucosyl-(alpha-D-mannosyl)6-beta-D-mannosyl-diacetylchitobiosyl-L-asparagine (protein) + mannose  (endoplasmic reticulum)
   Genes: MAN1A1 or MAN1C1 or MAN1B1 or MAN1A2

24. MAR07289, EC 3.2.1.113
   (alpha-D-Glucosyl)-(alpha-D-mannosyl)8-beta-D-mannosyl-diacetylchitobiosyl-L-asparagine (protein) + H2O → glucosyl-(alpha-D-mannosyl)7-beta-D-mannosyl-diacetylchitobiosyl-L-asparagine, isoform B (protein) + mannose  (endoplasmic reticulum)
   Genes: MAN1A1 or MAN1C1 or MAN1B1 or MAN1A2

25. MAR07292
   glucosyl-(alpha-D-mannosyl)7-beta-D-mannosyl-diacetylchitobiosyl-L-asparagine, isoform B (protein) + H2O → glucosyl-(alpha-D-mannosyl)6-beta-D-mannosyl-diacetylchitobiosyl-L-asparagine (protein) + mannose  (endoplasmic reticulum) Closed in the default model.

26. MAR07290
   (alpha-D-Glucosyl)-(alpha-D-mannosyl)8-beta-D-mannosyl-diacetylchitobiosyl-L-asparagine (protein) + H2O → (alpha-D-mannosyl)8-beta-D-mannosyl-diacetylchitobiosyl-L-asparagine (protein) + glucose  (endoplasmic reticulum)

27. MAR07293, EC 3.2.1.113
   (alpha-D-mannosyl)8-beta-D-mannosyl-diacetylchitobiosyl-L-asparagine (protein) + H2O → (alpha-D-mannosyl)7-beta-D-mannosyl-diacetylchitobiosyl-L-asparagine, isoform B (protein) + mannose  (endoplasmic reticulum)
   Genes: MAN1A1 or MAN1C1 or MAN1B1 or MAN1A2

28. MAR08691
   dolichyl-diphosphate + H2O → dolichyl-phosphate + H+ + Pi  (endoplasmic reticulum)
   Genes: DOLPP1

29. MAR08692
   dolichyl-D-glucosyl-phosphate + H2O → dolichyl-phosphate + glucose + H+  (endoplasmic reticulum) Closed in the default model.

30. MAR07275, EC 2.4.1.259
   dolichyl-phosphate-D-mannose + G10595 → dolichyl-phosphate + G10596 + H+  (endoplasmic reticulum)
   Genes: (DPM1 and DPM2 and DPM3) or ALG9

31. MAR07276, EC 2.4.1.260
   dolichyl-phosphate-D-mannose + G10596 → dolichyl-phosphate + G10597 + H+  (endoplasmic reticulum)
   Genes: ALG12 or ALG3

32. MAR07277, EC 2.4.1.261
   dolichyl-phosphate-D-mannose + G10597 → dolichyl-phosphate + G00007 + H+  (endoplasmic reticulum)
   Genes: ALG9

33. MAR07301
   (alpha-D-Glucosyl)3-(alpha-D-mannosyl)8-beta-D-mannosyl-diacetylchitobiosyl-L-asparagine (protein) + 4 H2O → (alpha-D-mannosyl)7-beta-D-mannosyl-diacetylchitobiosyl-L-asparagine, isoform A (protein) + 3 glucose + mannose  (Golgi apparatus)

34. MAR07310, EC 3.2.1.113
   (alpha-D-mannosyl)7-beta-D-mannosyl-diacetylchitobiosyl-L-asparagine, isoform A (protein) + H2O → (alpha-D-mannosyl)6-beta-D-mannosyl-diacetylchitobiosyl-L-asparagine (protein) (A) + mannose  (Golgi apparatus)
   Genes: MAN1A1 or MAN1C1 or MAN1B1 or MAN1A2

35. MAR07315, EC 3.2.1.113
   (alpha-D-mannosyl)6-beta-D-mannosyl-diacetylchitobiosyl-L-asparagine (protein) (A) + H2O → (alpha-D-mannosyl)5-beta-D-mannosyl-diacetylchitobiosyl-L-asparagine (protein) (C) + mannose  (Golgi apparatus)
   Genes: MAN1A1 or MAN1C1 or MAN1B1 or MAN1A2

36. MAR07320, EC 3.2.1.113
   (alpha-D-mannosyl)5-beta-D-mannosyl-diacetylchitobiosyl-L-asparagine (protein) (C) + H2O → (alpha-D-mannosyl)4-beta-D-mannosyl-diacetylchitobiosyl-L-asparagine (protein) + mannose  (Golgi apparatus)
   Genes: MAN1A1 or MAN1C1 or MAN1B1 or MAN1A2

37. MAR07323, EC 2.4.1.101
   (alpha-D-mannosyl)4-beta-D-mannosyl-diacetylchitobiosyl-L-asparagine (protein) + UDP-N-acetylglucosamine → H+ + nm4masn + UDP  (Golgi apparatus)
   Genes: MGAT1

38. MAR07324, EC 3.2.1.114
   2 H2O + nm4masn → 2 mannose + nm2masn  (Golgi apparatus)
   Genes: MAN2A1 or MAN2A2

39. MAR07325, EC 2.4.1.143
   nm2masn + UDP-N-acetylglucosamine → H+ + n2m2masn + UDP  (Golgi apparatus)
   Genes: MGAT2

40. MAR07326, EC 2.4.1.144
   n2m2masn + UDP-N-acetylglucosamine → H+ + n2m2nmasn + UDP  (Golgi apparatus)
   Genes: MGAT3

41. MAR07327, EC 2.4.1.145
   n2m2masn + UDP-N-acetylglucosamine → G00020 + H+ + UDP  (Golgi apparatus)
   Genes: MGAT4A or MGAT4B or MGAT4C Closed in the default model.

42. MAR07328, EC 2.4.1.155
   G00020 + UDP-N-acetylglucosamine → G00021 + H+ + UDP  (Golgi apparatus)
   Genes: MGAT5 Closed in the default model.

43. MAR07329, EC 2.4.1.201
   G00021 + UDP-N-acetylglucosamine → G00022 + H+ + UDP  (Golgi apparatus)
   Genes: MGAT4C
   Evidence: PMID 10570912 Closed in the default model.

44. MAR07332, EC 2.4.1.68
   GDP-L-fucose + n2m2masn → fn2m2masn + GDP + H+  (Golgi apparatus)
   Genes: FUT8

45. MAR07333, EC 2.4.1.38
   fn2m2masn + 2 UDP-galactose → 2 H+ + l2fn2m2masn + 2 UDP  (Golgi apparatus)
   Genes: B4GALT1 or B4GALT2 or B4GALT5 or B4GALT3

46. MAR07334, EC 2.4.99.1
   2 CMP-N-acetylneuraminate + l2fn2m2masn → 2 CMP + 2 H+ + PA6  (Golgi apparatus)
   Genes: ST6GAL1 or ST6GAL2

47. MAR08693, EC 2.4.1.145
   n2m2masn + UDP-N-acetylglucosamine → H+ + n3m2masn + UDP  (Golgi apparatus)
   Genes: MGAT4A or MGAT4B or MGAT4C Closed in the default model.

48. MAR08694, EC 2.4.1.155
   n3m2masn + UDP-N-acetylglucosamine → H+ + n4m2masn + UDP  (Golgi apparatus)
   Genes: MGAT5 Closed in the default model.

49. MAR08695
   n4m2masn + UDP-N-acetylglucosamine → H+ + n5m2masn + UDP  (Golgi apparatus) Closed in the default model.

50. MAR07313, EC 3.2.1.113
   (alpha-D-mannosyl)7-beta-D-mannosyl-diacetylchitobiosyl-L-asparagine, isoform A (protein) + H2O → (alpha-D-mannosyl)6-beta-D-mannosyl-diacetylchitobiosyl-L-asparagine (protein) (C) + mannose  (Golgi apparatus)
   Genes: MAN1A1 or MAN1C1 or MAN1B1 or MAN1A2

51. MAR07319, EC 3.2.1.113
   (alpha-D-mannosyl)6-beta-D-mannosyl-diacetylchitobiosyl-L-asparagine (protein) (C) + H2O → (alpha-D-mannosyl)5-beta-D-mannosyl-diacetylchitobiosyl-L-asparagine (protein) (C) + mannose  (Golgi apparatus)
   Genes: MAN1A1 or MAN1C1 or MAN1B1 or MAN1A2

52. MAR07302
   (alpha-D-Glucosyl)2-(alpha-D-mannosyl)8-beta-D-mannosyl-diacetylchitobiosyl-L-asparagine (protein) + 3 H2O → (alpha-D-mannosyl)7-beta-D-mannosyl-diacetylchitobiosyl-L-asparagine, isoform A (protein) + 2 glucose + mannose  (Golgi apparatus) Closed in the default model.

53. MAR07303
   (alpha-D-Glucosyl)-(alpha-D-mannosyl)8-beta-D-mannosyl-diacetylchitobiosyl-L-asparagine (protein) + 2 H2O → (alpha-D-mannosyl)7-beta-D-mannosyl-diacetylchitobiosyl-L-asparagine, isoform A (protein) + glucose + mannose  (Golgi apparatus) Closed in the default model.

54. MAR07304
   glucosyl-(alpha-D-mannosyl)7-beta-D-mannosyl-diacetylchitobiosyl-L-asparagine, isoform C (protein) + 2 H2O → (alpha-D-mannosyl)6-beta-D-mannosyl-diacetylchitobiosyl-L-asparagine (protein) (C) + glucose + mannose  (Golgi apparatus) Closed in the default model.

55. MAR07305
   glucosyl-(alpha-D-mannosyl)7-beta-D-mannosyl-diacetylchitobiosyl-L-asparagine, isoform B (protein) + 2 H2O → (alpha-D-mannosyl)6-beta-D-mannosyl-diacetylchitobiosyl-L-asparagine (protein) (B2) + glucose + mannose  (Golgi apparatus)

56. MAR07317, EC 3.2.1.113
   (alpha-D-mannosyl)6-beta-D-mannosyl-diacetylchitobiosyl-L-asparagine (protein) (B2) + H2O → (alpha-D-mannosyl)5-beta-D-mannosyl-diacetylchitobiosyl-L-asparagine (protein) (B1) + mannose  (Golgi apparatus)
   Genes: MAN1A1 or MAN1C1 or MAN1B1 or MAN1A2

57. MAR07321, EC 3.2.1.113
   (alpha-D-mannosyl)5-beta-D-mannosyl-diacetylchitobiosyl-L-asparagine (protein) (B1) + H2O → (alpha-D-mannosyl)4-beta-D-mannosyl-diacetylchitobiosyl-L-asparagine (protein) + mannose  (Golgi apparatus)
   Genes: MAN1A1 or MAN1C1 or MAN1B1 or MAN1A2

58. MAR07318, EC 3.2.1.113
   (alpha-D-mannosyl)6-beta-D-mannosyl-diacetylchitobiosyl-L-asparagine (protein) (B2) + H2O → (alpha-D-mannosyl)5-beta-D-mannosyl-diacetylchitobiosyl-L-asparagine (protein) (B2) + mannose  (Golgi apparatus)
   Genes: MAN1A1 or MAN1C1 or MAN1B1 or MAN1A2

59. MAR07322, EC 3.2.1.113
   (alpha-D-mannosyl)5-beta-D-mannosyl-diacetylchitobiosyl-L-asparagine (protein) (B2) + H2O → (alpha-D-mannosyl)4-beta-D-mannosyl-diacetylchitobiosyl-L-asparagine (protein) + mannose  (Golgi apparatus)
   Genes: MAN1A1 or MAN1C1 or MAN1B1 or MAN1A2

60. MAR07306
   glucosyl-(alpha-D-mannosyl)6-beta-D-mannosyl-diacetylchitobiosyl-L-asparagine (protein) + 2 H2O → (alpha-D-mannosyl)5-beta-D-mannosyl-diacetylchitobiosyl-L-asparagine (protein) (B1) + glucose + mannose  (Golgi apparatus)

61. MAR07308, EC 3.2.1.113
   (alpha-D-mannosyl)8-beta-D-mannosyl-diacetylchitobiosyl-L-asparagine (protein) + H2O → (alpha-D-mannosyl)7-beta-D-mannosyl-diacetylchitobiosyl-L-asparagine, isoform A (protein) + mannose  (Golgi apparatus)
   Genes: MAN1A1 or MAN1C1 or MAN1B1 or MAN1A2

62. MAR07309, EC 3.2.1.113
   (alpha-D-mannosyl)8-beta-D-mannosyl-diacetylchitobiosyl-L-asparagine (protein) + H2O → (alpha-D-mannosyl)7-beta-D-mannosyl-diacetylchitobiosyl-L-asparagine, isoform C (protein) + mannose  (Golgi apparatus)
   Genes: MAN1A1 or MAN1C1 or MAN1B1 or MAN1A2

63. MAR07314, EC 3.2.1.113
   (alpha-D-mannosyl)7-beta-D-mannosyl-diacetylchitobiosyl-L-asparagine, isoform C (protein) + H2O → (alpha-D-mannosyl)6-beta-D-mannosyl-diacetylchitobiosyl-L-asparagine (protein) (C) + mannose  (Golgi apparatus)
   Genes: MAN1A1 or MAN1C1 or MAN1B1 or MAN1A2

64. MAR07311, EC 3.2.1.113
   (alpha-D-mannosyl)7-beta-D-mannosyl-diacetylchitobiosyl-L-asparagine, isoform B (protein) + H2O → (alpha-D-mannosyl)6-beta-D-mannosyl-diacetylchitobiosyl-L-asparagine (protein) (B1) + mannose  (Golgi apparatus)
   Genes: MAN1A1 or MAN1C1 or MAN1B1 or MAN1A2

65. MAR07316, EC 3.2.1.113
   (alpha-D-mannosyl)6-beta-D-mannosyl-diacetylchitobiosyl-L-asparagine (protein) (B1) + H2O → (alpha-D-mannosyl)5-beta-D-mannosyl-diacetylchitobiosyl-L-asparagine (protein) (B1) + mannose  (Golgi apparatus)
   Genes: MAN1A1 or MAN1C1 or MAN1B1 or MAN1A2

66. MAR07312, EC 3.2.1.113
   (alpha-D-mannosyl)7-beta-D-mannosyl-diacetylchitobiosyl-L-asparagine, isoform B (protein) + H2O → (alpha-D-mannosyl)6-beta-D-mannosyl-diacetylchitobiosyl-L-asparagine (protein) (B2) + mannose  (Golgi apparatus)
   Genes: MAN1A1 or MAN1C1 or MAN1B1 or MAN1A2

67. MAR07580, EC 3.2.1.51
   H2O + PA6 → 6-deoxy-L-galactose + de-Fuc form of PA6  (extracellular)
   Genes: FUCA2 or FUCA1 Closed in the default model.

68. MAR07582, EC 3.2.1.51
   H2O + PA6 → 6-deoxy-L-galactose + de-Fuc form of PA6  (lysosome)
   Genes: FUCA2 or FUCA1 Closed in the default model.

69. MAR07574, EC 3.5.1.26
   de-Fuc form of PA6 + H2O → [protein]-L-asparagine + de-Fuc form of PA6 (wo peptide linkage)  (lysosome)
   Genes: AGA

70. MAR07575, EC 3.2.1.96
   de-Fuc form of PA6 (wo peptide linkage) + H2O → de-Fuc, GlcNAc removed PA6 (wo peptide linkage) + N-acetylglucosamine  (lysosome)
   Genes: ENGASE

71. MAR07576, EC 3.4.16.5, 3.2.1.18, 3.2.1.23
   de-Fuc, GlcNAc removed PA6 (wo peptide linkage) + 2 H2O → l2n2m2mn + 2 N-acetylneuraminate  (lysosome)
   Genes: CTSA or NEU2 or NEU3 or GLB1 or NEU4 or NEU1

72. MAR07577, EC 3.1.6.4, 3.2.1.18, 3.2.1.23, 3.4.16.5
   2 H2O + l2n2m2mn → 2 galactose + n2m2mn  (lysosome)
   Genes: CTSA and GALNS and GLB1 and NEU1

73. MAR07578, EC 3.2.1.52
   2 H2O + n2m2mn → (alpha-D-mannosyl)2-beta-D-mannosyl-N-acetylglucosamine + 2 N-acetylglucosamine  (lysosome)
   Genes: HEXB or HEXD or HEXA

74. MAR07428, EC 3.2.1.24
   (alpha-D-mannosyl)2-beta-D-mannosyl-N-acetylglucosamine + 2 H2O → beta-1,4-mannose-N-acetylglucosamine + 2 mannose  (lysosome)
   Genes: MAN2B2 or MAN2B1 or MAN2C1

75. MAR07429, EC 3.2.1.25
   beta-1,4-mannose-N-acetylglucosamine + H2O → mannose + N-acetylglucosamine  (lysosome)
   Genes: MANBA

76. MAR07585, EC 3.5.1.26
   H2O + n2m2nmasn → [protein]-L-asparagine + n2m2nm  (lysosome)
   Genes: AGA

77. MAR07586
   H2O + n2m2nm → n2m2nmn + N-acetylglucosamine  (lysosome)
   Genes: ENGASE

78. MAR07587, EC 3.2.1.52
   3 H2O + n2m2nmn → (alpha-D-mannosyl)2-beta-D-mannosyl-N-acetylglucosamine + 3 N-acetylglucosamine  (lysosome)
   Genes: HEXB or HEXD or HEXA

79. MAR01532, EC 2.5.1.10
   PPi + trans,trans,cis-geranyl-geranyl-pp ⇌ dimethylallyl-PP + farnesyl-PP  (cytosol)
   Genes: GGPS1 or FDPS
   Evidence: PMID 9741684, 9054372

80. Farnesyltranstransferase (Trans, Trans, Cis-Geranylgeranyl Diphosphate-Generating), EC 6.3.2.17
   farnesyl-PP + isopentenyl-pPP → PPi + trans,trans,cis-geranyl-geranyl-pp  (cytosol)

81. MAR07254, EC 2.5.1.87
   16 isopentenyl-pPP + trans,trans,cis-geranyl-geranyl-pp → dehydrodolichol-diphosphate + 16 PPi  (cytosol)
   Genes: DHDDS Closed in the default model.

82. MAR07258
   dehydrodolichol-diphosphate + H2O → dehydrodolichol-phosphate + H+ + Pi  (cytosol) Closed in the default model.

83. MAR07259
   dehydrodolichol-phosphate + H2O → dehydrodolichol + Pi  (cytosol) Closed in the default model.

84. MAR07260
   dehydrodolichol + H+ + NADPH → dolichol + NADP+  (cytosol) Closed in the default model.

Subsystem: N-glycan metabolism